ThominisUnknown (maureencarey/paradigm): Reactions with no subsystem
Organism: an organism or community that the file does not name
64 reactions and 26 genes.

1. Glutaredoxin reductase (GRXR), EC 1.8.4.2
   Glutaredoxin (oxidized) + 2 Reduced glutathione -> Glutaredoxin (reduced) + Oxidized glutathione  (cytosol)
   Genes: THOM_0526-t26_1-p1 or THOM_1946-t26_1-p1

2. Ceramide 1 hydroxylase  24C (CERH124)
   Ceramide 1 Sphinganinen C240 + H+ + NADPH + O2 -> Ceramide 2 Phytosphingosinen C240 + H2O + NADP+  (cytosol)
   Genes: THOM_1036-t26_1-p1

3. Ceramide 1 hydroxylase  26C (CERH126)
   Ceramide 1 Sphinganinen C260 + H+ + NADPH + O2 -> Ceramide 2 Phytosphingosinen C260 + H2O + NADP+  (cytosol)
   Genes: THOM_1036-t26_1-p1

4. Inorganic pyrophosphatase (IDPmc)
   H2O + Diphosphate -> 2 Phosphate  (cytosol)
   Genes: THOM_3117-t26_1-p1

5. Alcohol dehydrogenase (ethanol, NADP), chloroplast (ALCDH_nadp_hic)
   Acetaldehyde + H+ + NADPH -> Ethanol + NADP+  (cytosol)
   Genes: THOM_0395-t26_1-p1

6. Phosphatidylserine decarboxylase  yeast specific  Golgi (PSERDg_SCc)
   H+ + 0.01 Phosphatidylserine yeast specific -> CO2 + 0.01 Phosphatidylethanolamine yeast specific  (cytosol)
   Genes: THOM_1381-t26_1-p1

7. Fatty acid oxidation (FAO161p_oddc)
   7 CoA + 7 H2O + Hexadecenoyl-CoA (n-C16:1CoA) + 7 NAD+ + 6 O2 -> 8 Acetyl-CoA + 6 Hydrogen peroxide + 7 H+ + 7 NADH  (cytosol)
   Genes: THOM_1224-t26_1-p1

8. Acetyl-CoA carboxylase (biotin-dependent) (ACCOAC_1c)
   Acetyl-CoA + Carboxybiotin-carboxyl-carrier protein + H+ -> Holo-[carboxylase] + Malonyl CoA C24H33N7O19P3S  (cytosol)
   Genes: THOM_1655-t26_1-p1

9. Biotin carboxylase (BTNCc)
   ATP + Holo-[carboxylase] + Bicarbonate -> ADP + Carboxybiotin-carboxyl-carrier protein + H+ + Phosphate  (cytosol)
   Genes: THOM_1655-t26_1-p1

10. Acetyl-CoA carboxylase (ACCOAhic)
   Acetyl-CoA + ATP + Bicarbonate -> ADP + Malonyl CoA C24H33N7O19P3S + Phosphate  (cytosol)
   Genes: THOM_1655-t26_1-p1

11. Acetyl-CoA:glycine C-acetyltransferase (GLYATxc)
   Acetyl-CoA + Glycine -> L-2-Amino-3-oxobutanoate + CoA + H+  (cytosol)
   Genes: THOM_0622-t26_1-p1

12. Glycolipid 1 2 alpha D mannosyltransferase  Golgi apparatus (G12MT1gc)
   GDP-D-mannose + alpha D mannosyl 2 beta D mannosyl diacetylchitobiosyldiphosphodolichol -> GDP + H+ + alpha D mannosyl 3 beta D mannosyl diacetylchitodiphosphodolichol  (cytosol)
   Genes: THOM_2626-t26_1-p1

13. Glycolipid 1 2 alpha D mannosyltransferase  Golgi apparatus (G12MT2gc)
   GDP-D-mannose + alpha D mannosyl 3 beta D mannosyl diacetylchitodiphosphodolichol -> GDP + H+ + alpha D Mannosyl 4 beta D mannosyl diacetylchitobiosyldiphosphodolichol  (cytosol)
   Genes: THOM_2626-t26_1-p1

14. Fatty acid oxidation (FAO181p_oddc)
   8 CoA + 8 H2O + 8 NAD+ + 7 O2 + Octadecenoyl-CoA (n-C18:1CoA) -> 9 Acetyl-CoA + 7 Hydrogen peroxide + 8 H+ + 8 NADH  (cytosol)
   Genes: THOM_1224-t26_1-p1

15. Fatty acid oxidation (FAO141p_oddc)
   6 CoA + 6 H2O + 6 NAD+ + 5 O2 + Tetradecenoyl-CoA (n-C14:1CoA) -> 7 Acetyl-CoA + 5 Hydrogen peroxide + 6 H+ + 6 NADH  (cytosol)
   Genes: THOM_1224-t26_1-p1

16. Fatty acid oxidation (FAO182p_oddoddc)
   8 CoA + 8 H2O + 8 NAD+ + 6 O2 + Octadecynoyl CoA n C182CoA -> 9 Acetyl-CoA + 6 Hydrogen peroxide + 8 H+ + 8 NADH  (cytosol)
   Genes: THOM_1224-t26_1-p1

17. Fatty acid oxidation  tetradecansoyl CoA   peroxisomal (FAO240pc)
   3 CoA + 3 H2O + 3 NAD+ + 3 O2 + Tetracosanoyl CoA n C240CoA -> 3 Acetyl-CoA + 3 Hydrogen peroxide + 3 H+ + 3 NADH + Stearoyl-CoA (n-C18:0CoA)  (cytosol)
   Genes: THOM_1224-t26_1-p1

18. Transketolase 2 (TKT2hc)
   D-Erythrose 4-phosphate + D-Xylulose 5-phosphate -> Beta-D-Fructose 6-phosphate + Glyceraldehyde 3-phosphate  (cytosol)
   Genes: THOM_0043-t26_1-p1

19. Dolichyl phosphate mannose  protein mannosyltransferase  endoplasmic reticular (DOLPMMerc)
   Dolichyl phosphate D mannose -> Dolichol phosphate C15H27O4P + H+ + Mannan  (cytosol)
   Genes: (THOM_3151-t26_1-p1 and THOM_3151-t26_1-p1) or THOM_3151-t26_1-p1

20. 3 hydroxyacyl CoA dehydratase  3 hydroxyhexacosyl CoA   peroxisomal (ECOAH11pc)
   H2O + Trans Hexacos 2 enoyl CoA -> S 3 Hydroxyhexacosyl CoA  (cytosol)
   Genes: THOM_1224-t26_1-p1

21. 3 hydroxyacyl CoA dehydrogenase  3 oxohexacosyl CoA   peroxisomal (HACD10pc)
   S 3 Hydroxyhexacosyl CoA + NAD+ -> 3 Oxohexacosyl CoA + H+ + NADH  (cytosol)
   Genes: THOM_1224-t26_1-p1

22. ATP:GDP phosphotransferase, mitochondria (ATGDmc)
   ATP + GDP + H+ -> ADP + GTP  (cytosol)
   Genes: THOM_0846-t26_1-p1

23. Heme O monooxygenase  mitochondrial (HEMEOMOmc)
   Heme O C49H56FeN4O5 + NADH + O2 -> H2O + Heme A C49H55FeN4O6 + NAD+  (cytosol)
   Genes: THOM_0371-t26_1-p1

24. Methionine adenosyltransferase, mitochondria (MATmc)
   ATP + H2O + L-Methionine -> S-Adenosyl-L-methionine + H+ + Phosphate + Diphosphate  (cytosol)
   Genes: THOM_3143-t26_1-p1

25. OHPHM6n (OHPHM6nc)
   2-Octaprenyl-6-hydroxyphenol (5 repeating units) + S-Adenosyl-L-methionine -> 2-Octaprenyl-6-methoxyphenol (5 repeating units) + S-Adenosyl-L-homocysteine + H+  (cytosol)
   Genes: THOM_2820-t26_1-p1

26. Phosphatidylserine decarboxylase  yeast specific  vacuolar (PSERDv_SCc)
   H+ + 0.01 Phosphatidylserine yeast specific -> CO2 + 0.01 Phosphatidylethanolamine yeast specific  (cytosol)
   Genes: THOM_1381-t26_1-p1

27. ATP:dGDP phosphotransferase, mitochondria (ATDGDmc)
   ATP + DGDP + H+ -> ADP + DGTP  (cytosol)
   Genes: THOM_0846-t26_1-p1

28. Inorganic diphosphatase (IDPhc)
   H2O + Diphosphate -> 2 Phosphate  (cytosol)
   Genes: THOM_3117-t26_1-p1

29. Fructose-bisphosphate aldolase (FBAhc)
   Beta-D-Fructose 1,6-bisphosphate -> Dihydroxyacetone phosphate + Glyceraldehyde 3-phosphate  (cytosol)
   Genes: THOM_0689-t26_1-p1

30. Glycerol-3-phosphate oxidase (G3POc)
   Dihydroxyacetone phosphate + Hydrogen peroxide -> Glycerol 3-phosphate + O2  (cytosol)
   Genes: THOM_1639-t26_1-p1

31. CDP diacylglycerol  serine O phosphatidyltransferae  yeast specific  mitochondrial (CDPDGPm_SCc)
   0.01 CDPdiacylglycerol yeast specific + Glycerol 3-phosphate -> CMP + H+ + 0.01 Phosphatidylglycerophosphate yeast specific  (cytosol)
   Genes: THOM_1830-t26_1-p1

32. Sedoheptulose 1,7-bisphosphate D-glyceraldehyde-3-phosphate-lyase (FBA3hic)
   Dihydroxyacetone phosphate + D-Erythrose 4-phosphate -> Sedoheptulose 1,7-bisphosphate  (cytosol)
   Genes: THOM_0689-t26_1-p1

33. Glycerol-3-phosphate dehydrogenase [NAD(P)] (G3PD2_1c)
   Dihydroxyacetone phosphate + H+ + NADPH -> Glycerol 3-phosphate + NADP+  (cytosol)
   Genes: THOM_1344-t26_1-p1

34. Pyruvate dehydrogenase (lipoamide), chloroplast irreversible (PDHam2hic)
   2-(alpha-Hydroxyethyl)thiamine diphosphate + Lipoamide -> S-Acetyldihydrolipoamide + Thiamine diphosphate  (cytosol)
   Genes: THOM_3152-t26_1-p1

35. 3-methyl-2-oxobutanoate dehydrogenase, 4-Methyl-2-oxopentanoate transforming (MOD_4mopc)
   4-Methyl-2-oxopentanoate + H+ + Thiamine diphosphate -> 3-Methyl-1-hydroxybutyl-ThPP + CO2  (cytosol)
   Genes: THOM_2525-t26_1-p1

36. 3-methyl-2-oxobutanoate dehydrogenase, 3-Methyl-1-hydroxybutyl-ThPP transforming (MOD_3mhtppc)
   3-Methyl-1-hydroxybutyl-ThPP + Lipoamide -> S-(3-Methylbutanoyl)-dihydrolipoamide + Thiamine diphosphate  (cytosol)
   Genes: THOM_2525-t26_1-p1

37. 3-methyl-2-oxobutanoate dehydrogenase (MODc)
   3-Methyl-2-oxobutanoate + H+ + Thiamine diphosphate -> 2-Methyl-1-hydroxypropyl-ThPP + CO2  (cytosol)
   Genes: THOM_2525-t26_1-p1

38. 3-methyl-2-oxobutanoate dehydrogenase, 2-Methyl-1-hydroxypropyl-ThPP transforming (MOD_2mhopc)
   2-Methyl-1-hydroxypropyl-ThPP + Lipoamide -> S-(2-Methylpropanoyl)-dihydrolipoamide + Thiamine diphosphate  (cytosol)
   Genes: THOM_2525-t26_1-p1

39. 3-methyl-2-oxobutanoate dehydrogenase, 3-Methyl-2-oxopentanoate transforming (MOD_3mopc)
   (S)-3-Methyl-2-oxopentanoate + H+ + Thiamine diphosphate -> 2-Methyl-1-hydroxybutyl-ThPP + CO2  (cytosol)
   Genes: THOM_2525-t26_1-p1

40. 3-methyl-2-oxobutanoate dehydrogenase, 2-Methyl-1-hydroxybutyl-ThPP transforming (MOD_2mbdhlc)
   2-Methyl-1-hydroxybutyl-ThPP + Lipoamide -> S-(2-Methylbutanoyl)-dihydrolipoamide + Thiamine diphosphate  (cytosol)
   Genes: THOM_2525-t26_1-p1

41. Pyruvate dehydrogenase (lipoamide), mitochondrial irreversible (PDHam2mic)
   2-(alpha-Hydroxyethyl)thiamine diphosphate + Lipoamide -> S-Acetyldihydrolipoamide + Thiamine diphosphate  (cytosol)
   Genes: (THOM_2525-t26_1-p1 and THOM_3152-t26_1-p1) or THOM_2525-t26_1-p1

42. Glycolate dehydrogenase (GCLDHc)
   Oxidized ferredoxin + Glycolate -> Reduced ferredoxin + Glyoxylate  (cytosol)
   Genes: THOM_0371-t26_1-p1

43. 5 aminolevulinate synthase (ALASmc)
   Glycine + H+ + Succinyl-CoA -> 5-Amino-4-oxopentanoate + CO2 + CoA  (cytosol)
   Genes: THOM_1335-t26_1-p1

44. Phosphoethanolamine lipid IVa transport via vector periplasm to extracellular (ENLIPIDAt1exc)
   Periplasmic lipid A binding protein + 1' Phosphoethanolamin lipidIVa -> 1' Phosphoethanolamin lipidIVa  (extracellular space)
   Genes: THOM_3158-t26_1-p1

45. Deoxyhypusine synthase  cytosolicmitochondrial (DXHPScmc)
   H2O + Ubiquinone 6 + Spermidine -> 1 3 Diaminopropane + 4-Aminobutanal + Ubiquinol 6  (cytosol)
   Genes: THOM_1259-t26_1-p1

46. Alpha-carotene hydroxylase (alpha-cryptoxanthin forming) (CHYA2c)
   Alpha-Carotene + H+ + NADPH + O2 -> Alpha-Cryptoxanthin + H2O + NADP+  (cytosol)
   Genes: THOM_1872-t26_1-p1

47. HACDp (HACDpc)
   (S)-3-Hydroxyacyl-CoA + NAD+ -> 3-Oxoacyl-CoA + H+ + NADH  (cytosol)
   Genes: THOM_1224-t26_1-p1

48. Zeinoxanthin hydroxylase (ZHYc)
   H+ + NADPH + O2 + Zeinoxanthin -> H2O + Lutein + NADP+  (cytosol)
   Genes: THOM_1872-t26_1-p1

49. Fructose-bisphosphate aldolase, flagellar (FBAfc)
   Beta-D-Fructose 1,6-bisphosphate -> Dihydroxyacetone phosphate + Glyceraldehyde 3-phosphate  (cytosol)
   Genes: THOM_0689-t26_1-p1

50. Fructose-bisphosphate aldolase, mitochondria (FBAmc)
   Beta-D-Fructose 1,6-bisphosphate -> Dihydroxyacetone phosphate + Glyceraldehyde 3-phosphate  (cytosol)
   Genes: THOM_0689-t26_1-p1

51. Fatty acid oxidation  octanoyl CoA   peroxisomal (FAO80pc)
   3 CoA + 3 H2O + 3 NAD+ + 3 O2 + Octanoyl-CoA (n-C8:0CoA) -> 4 Acetyl-CoA + 3 Hydrogen peroxide + 3 H+ + 3 NADH  (cytosol)
   Genes: THOM_1224-t26_1-p1

52. protein aggregate reaction for biomass (protein_biomass)
   0.1364 L-Alanyl-tRNA(Ala) + 0.1349 L-Arginyl-tRNA(Arg) + 0.6245 L-Asparaginyl-tRNA(Asn) + 0.2994 L-Aspartyl-tRNA(Asp) + 0.0674 L-Cysteinyl-tRNA(Cys) + 0.1 N Formylmethionyl tRNA + 0.1353 L-Glutaminyl-tRNA(Gln) + 0.3505 L-Glutamyl-tRNA(Glu) + 0.1827 Glycyl-tRNA(Gly) + 0.1063 L Histidyl tRNA His + 0.3566 L-Isoleucyl-tRNA(Ile) + 0.3405 L-Leucyl-tRNA(Leu) + 0.5124 L-Lysine-tRNA (Lys) + 0.1019 L-Methionyl-tRNA (Met) + 0.1823 L-Phenylalanyl-tRNA(Phe) + 0.1085 L-Prolyl-tRNA(Pro) + 0.3055 L-Seryl-tRNA(Ser) + 0.2045 L-Threonyl-tRNA(Thr) + 0.02095 L-Tryptophanyl-tRNA(Trp) + 0.1379 L-Tyrosyl-tRNA(Tyr) + 0.203 L-Valyl-tRNA(Val) -> protein  (cytosol)

53. dgl_prod4
   1 2 Diacyl sn glycerol ditetradec 7 enoyl n C141 -> diacyl - phosphatidylglycerol (total)  (cytosol)

54. lipid aggregate reaction for biomass (lipid_biomass)
   0.2 acyl - phosphatidylglycerol (total) + 4 diacyl - phosphatidylglycerol (total) + 35 Phosphatidylcholine (total) + 18 Phosphatidylethanolamine (total) + 1.5 Phosphatidylglycerol (total) + 4.25 Phosphatidylinositol (total) + 0.519 holesterol + 14 Sphingomyelin (generic) + 1.5 triacylglycerols (total) -> lipid  (cytosol)

55. dgl_prod1
   diacylglycerols (total) -> diacyl - phosphatidylglycerol (total)  (cytosol)

56. dgl_prod7
   1 2 Diacyl sn glycerol dioctadecanoyl n C180 -> diacyl - phosphatidylglycerol (total)  (cytosol)

57. dgl_prod8
   1 2 Diacyl sn glycerol dioctadec 11 enoyl n C181 -> diacyl - phosphatidylglycerol (total)  (cytosol)

58. dgl_prod2
   1 2 Diacyl sn glycerol didodecanoyl n C120 -> diacyl - phosphatidylglycerol (total)  (cytosol)

59. dgl_prod5
   1 2 Diacyl sn glycerol dihexadecanoyl n C160 -> diacyl - phosphatidylglycerol (total)  (cytosol)

60. dgl_prod6
   1 2 Diacyl sn glycerol dihexadec 9 enoyl n C161 -> diacyl - phosphatidylglycerol (total)  (cytosol)

61. dgl_prod3
   1 2 Diacyl sn glycerol ditetradecanoyl n C140 -> diacyl - phosphatidylglycerol (total)  (cytosol)

62. Aromatic amino acid aminotransferase phenylalanine (araphe2)
   (S)-3-Methyl-2-oxopentanoate + L-Phenylalanine -> L-Isoleucine + Phenylpyruvate  (cytosol)

63. generic_biomass
   0.1364 L-Alanine + 0.1349 L-Arginine + 0.6245 L-Asparagine + 0.2994 L-Aspartate + 60.01 ATP + 0.0674 L-Cysteine + 0.1353 L-Glutamine + 0.3505 L-Glutamate + 0.1827 Glycine + 0.1063 L_Histidine + 0.3566 L-Isoleucine + 0.3405 L-Leucine + 0.5124 L-Lysine + 0.1019 L-Methionine + 0.1823 L-Phenylalanine + 0.1085 L-Proline + 0.3055 L-Serine + 0.2045 L-Threonine + 0.02095 L-Tryptophan + 0.1379 L-Tyrosine + 0.203 L-Valine -> 59.81 ADP + biomass + 59.81 H+ + 59.806 Phosphate  (cytosol)

64. Cysteine lyase (nadph) (CYSLY3)
   L-Cysteine + H+ + NADPH -> L-Alanine + Hydrogen sulfide + NADP+  (cytosol)

Genes: THOM_0526-t26_1-p1, THOM_1946-t26_1-p1, THOM_1036-t26_1-p1, THOM_3117-t26_1-p1, THOM_0395-t26_1-p1, THOM_1381-t26_1-p1, THOM_1655-t26_1-p1, THOM_1224-t26_1-p1, THOM_2626-t26_1-p1, THOM_1639-t26_1-p1, THOM_2820-t26_1-p1, THOM_1830-t26_1-p1, THOM_2525-t26_1-p1, THOM_0689-t26_1-p1, THOM_0043-t26_1-p1, THOM_3151-t26_1-p1, THOM_0846-t26_1-p1, THOM_0371-t26_1-p1, THOM_3143-t26_1-p1, THOM_3152-t26_1-p1, THOM_1335-t26_1-p1, THOM_1344-t26_1-p1, THOM_3158-t26_1-p1, THOM_0622-t26_1-p1, THOM_1259-t26_1-p1, THOM_1872-t26_1-p1